AGORA2 Lachnoclostridium nov ERR2230065: Starch and sucrose metabolism
Organism: Lachnoclostridium nov ERR2230065
19 reactions and 18 genes.
Reactions are grouped by the subsystem they have in other AGORA2 strains.

1. 1,4-beta-D-Glucan glucohydrolase, EC 3.2.1.21
   cellobiose + H2O => 2 D-glucose  (cytoplasm)
   Genes: ERR2230065.contigs.RAST.CDS.2173 or ERR2230065.contigs.RAST.CDS.1866 or ERR2230065.contigs.RAST.CDS.1166 or ERR2230065.contigs.RAST.CDS.1865 or ERR2230065.contigs.RAST.CDS.2369 or ERR2230065.contigs.RAST.CDS.1932

2. beta-glucosidase (methyl-alpha-D-glucoside), EC 3.2.1.21
   H2O + alpha-Methyl-D-glucoside <=> D-glucose + methanol  (cytoplasm)
   Genes: ERR2230065.contigs.RAST.CDS.1866 or ERR2230065.contigs.RAST.CDS.1865 or ERR2230065.contigs.RAST.CDS.1166 or ERR2230065.contigs.RAST.CDS.2173 or ERR2230065.contigs.RAST.CDS.2369 or ERR2230065.contigs.RAST.CDS.1932

3. beta-glucosidase, EC 3.2.1.21
   H2O + beta-Methylglucoside <=> D-glucose + methanol  (cytoplasm)
   Genes: ERR2230065.contigs.RAST.CDS.2369 or ERR2230065.contigs.RAST.CDS.1932 or ERR2230065.contigs.RAST.CDS.2173 or ERR2230065.contigs.RAST.CDS.1866 or ERR2230065.contigs.RAST.CDS.1166 or ERR2230065.contigs.RAST.CDS.1865

4. Maltodextrin glucosidase (dextrin), EC 3.2.1.20
   Dextrin + 5 H2O => 6 D-glucose  (cytoplasm)
   Genes: ERR2230065.contigs.RAST.CDS.359

5. beta-fructofuranosidase, EC 3.2.1.26
   H2O + Sucrose 6-phosphate => D-Fructose + D-Glucose 6-phosphate  (cytoplasm)
   Genes: ERR2230065.contigs.RAST.CDS.135 or ERR2230065.contigs.RAST.CDS.854 or ERR2230065.contigs.RAST.CDS.2556

6. glycogen synthase (ADPGlc), EC 2.4.1.21
   ADP alpha-D-glucoside(2-) => ADP + Glycogen + H+  (cytoplasm)
   Genes: ERR2230065.contigs.RAST.CDS.2339

7. glycogen phosphorylase
   Glycogen + phosphate => D-Glucose 1-phosphate  (cytoplasm)
   Genes: ERR2230065.contigs.RAST.CDS.895 or ERR2230065.contigs.RAST.CDS.1109

8. Isomaltose 6-alpha-D-glucanohydrolase, EC 3.2.1.10
   H2O + Isomaltose, Brachiose => 2 D-glucose  (cytoplasm)
   Genes: ERR2230065.contigs.RAST.CDS.359

9. Amylomaltase (maltotriose), EC 2.4.1.25
   Maltose + maltotriose => D-glucose + Maltotetraose  (cytoplasm)
   Genes: ERR2230065.contigs.RAST.CDS.647 or ERR2230065.contigs.RAST.CDS.1108

10. Amylomaltase (maltotetraose), EC 2.4.1.25
   Maltose + Maltotetraose => D-glucose + maltopentaose  (cytoplasm)
   Genes: ERR2230065.contigs.RAST.CDS.1108 or ERR2230065.contigs.RAST.CDS.647

11. Amylomaltase (maltopentaose), EC 2.4.1.25
   Maltose + maltopentaose => D-glucose + Maltohexaose  (cytoplasm)
   Genes: ERR2230065.contigs.RAST.CDS.1108 or ERR2230065.contigs.RAST.CDS.647

12. Amylomaltase (maltohexaose), EC 2.4.1.25
   Maltose + Maltohexaose => D-glucose + maltoheptaose  (cytoplasm)
   Genes: ERR2230065.contigs.RAST.CDS.647 or ERR2230065.contigs.RAST.CDS.1108

13. Maltodextrin glucosidase (maltoheptaose), EC 3.2.1.1
   H2O + maltoheptaose => D-glucose + Maltohexaose  (cytoplasm)
   Genes: ERR2230065.contigs.RAST.CDS.359

14. Maltodextrin glucosidase (maltohexaose), EC 3.2.1.1
   H2O + Maltohexaose => D-glucose + maltopentaose  (cytoplasm)
   Genes: ERR2230065.contigs.RAST.CDS.359

15. Maltodextrin glucosidase (maltopentaose), EC 3.2.1.1
   H2O + maltopentaose => D-glucose + Maltotetraose  (cytoplasm)
   Genes: ERR2230065.contigs.RAST.CDS.359

16. Maltodextrin glucosidase (maltotetraose), EC 3.2.1.1
   H2O + Maltotetraose => D-glucose + maltotriose  (cytoplasm)
   Genes: ERR2230065.contigs.RAST.CDS.359

17. Maltodextrin Glucosidase (Maltotriose), EC 3.2.1.20
   H2O + maltotriose => D-glucose + Maltose  (cytoplasm)
   Genes: ERR2230065.contigs.RAST.CDS.359

18. Alpha-Glucosidase, EC 3.2.1.20
   H2O + Maltose => 2 D-glucose  (cytoplasm)
   Genes: ERR2230065.contigs.RAST.CDS.359 or ERR2230065.contigs.RAST.CDS.2123 or ERR2230065.contigs.RAST.CDS.1134

19. maltose O-acetyltransferase, EC 2.3.1.79
   Acetyl-CoA + Maltose <=> Acetyl-maltose + CoA  (cytoplasm)
   Genes: ERR2230065.contigs.RAST.CDS.2738